# Metabolic pathways - Oryctolagus cuniculus (rabbit) (part 13 of 14)
KEGG pathway ocu01100
Organism: Oryctolagus cuniculus (rabbit) (Eukaryotes > Animals > Mammals > Lagomorpha)
Projected from a reference pathway through KEGG orthologs, so not all of it need apply to this organism.

## Further reactions
- 5,6-Dihydroxyindole-2-carboxylate <=> 5,6-Indolequinone-2-carboxylic acid. 2 5,6-Dihydroxyindole-2-carboxylate + Oxygen <=> 2 5,6-Indolequinone-2-carboxylic acid + 2 H2O (R08965, EC 1.14.18.-). Catalysed by tyrosinase-related protein 1: TYRP1 (100342170).
- 5,6-Dihydroxyindole <=> Indole-5,6-quinone. 2 5,6-Dihydroxyindole + Oxygen <=> 2 Indole-5,6-quinone + 2 H2O (R04884, EC 1.14.18.1). Catalysed by tyrosinase: TYR.
- 2-Dehydro-3-deoxy-L-fuconate <=> L-Fuconate. L-Fuconate <=> 2-Dehydro-3-deoxy-L-fuconate + H2O (R03688, EC 4.2.1.68). Catalysed by L-fuconate dehydratase: ENOSF1 (100341613).
- Aminoacetone <=> Methylglyoxal. Aminoacetone + H2O + Oxygen <=> Methylglyoxal + Ammonia + Hydrogen peroxide (R02529, EC 1.4.3.21, 1.4.3.4). Catalysed by monoamine oxidase: MAOA, MAOB; primary-amine oxidase: 100346229, 100353463, AOC2.
- Linoleoyl-CoA <=> gamma-Linolenoyl-CoA. Linoleoyl-CoA + 2 Ferrocytochrome b5 + Oxygen + 2 H+ <=> gamma-Linolenoyl-CoA + 2 Ferricytochrome b5 + 2 H2O (R03814, EC 1.14.19.3). Catalysed by acyl-CoA 6-desaturase (Delta-6 desaturase): FADS2 (100352712).
- Phylloquinone <=> Phylloquinol. Phylloquinone + NADH + H+ <=> Phylloquinol + NAD+ (R03816, EC 1.6.5.2). Catalysed by NAD(P)H dehydrogenase (quinone): NQO1.
- Tryparedoxin <=> Tryparedoxin disulfide. 2'-Deoxyribonucleoside diphosphate + Tryparedoxin disulfide + H2O <=> Ribonucleoside diphosphate + Tryparedoxin (R08363, EC 1.17.4.1). Catalysed by ribonucleoside-diphosphate reductase subunit M1: RRM1; ribonucleoside-diphosphate reductase subunit M2: RRM2B, RRM2.
- Protein lysine <=> Protein N6-methyl-L-lysine. Protein lysine + S-Adenosyl-L-methionine <=> Protein N6-methyl-L-lysine + S-Adenosyl-L-homocysteine (R03875, EC 2.1.1.354, 2.1.1.355, 2.1.1.356, 2.1.1.357, 2.1.1.359, 2.1.1.361, 2.1.1.364, 2.1.1.367, 2.1.1.370, 2.1.1.371, 2.1.1.60). Catalysed by [histone H3]-lysine9 N-methyltransferase (ecotropic virus integration site 1 protein): MECOM (100343228); [histone H3]-lysine4 N-trimethyltransferase ASH1L: ASH1L (100354541); [histone H3]-lysine4 N-trimethyltransferase MLL1: KMT2A (100353733); [histone H3]-lysine4 N-trimethyltransferase MLL2: KMT2D (100357052); [histone H3]-lysine4 N-trimethyltransferase MLL3: KMT2C (100353688); [histone H3]-lysine4 N-trimethyltransferase MLL5: KMT2E (100353840); [histone H3]-lysine9 N-trimethyltransferase SUV39H: SUV39H1 (100354725), SUV39H2 (100358024); [histone H3]-lysine9 N-trimethyltransferase EHMT: EHMT1 (100348361), EHMT2 (100355131), 127488907; [histone H3]-lysine4 N-trimethyltransferase SETD1: SETD1B (100347618), SETD1A (100354139); [histone H3]-lysine36 N-trimethyltransferase: SETD2 (100351499); [histone H3]-lysine36 N-dimethyltransferase NSD2: NSD2 (100347860); [histone H3]-lysine4 N-dimethyltransferase / [histone H3]-lysine27 N-dimethyltransferase: NSD3 (100352710); [histone H3]-lysine4/36 N-trimethyltransferase SMYD: SMYD2 (100344249), SMYD3 (100347516), SMYD1 (100355437); [histone H4]-lysine20 N-methyltransferase SETD8: KMT5A (100347868), 100354805; [histone H3]-lysine27 N-trimethyltransferase EZH2: EZH2 (100345157); [histone H3]-lysine4 N-methyltransferase: SETD7 (100347837), 103347079; [histone H3]-lysine9 N-trimethyltransferase PRDM2: 100350859, PRDM2 (103352508); [histone H3]-lysine36 N-dimethyltransferase SETMAR: 100346827; [histone H3]-lysine4 N-trimethyltransferase MLL4: KMT2B (100353483); [histone H3]-lysine36 N-dimethyltransferase NSD1: NSD1 (100355926); [histone H3]-lysine27 N-trimethyltransferase EZH1: EZH1 (100351852); [histone H3]-lysine9 N-trimethyltransferase SETDB2: PHF11 (100342335), SETDB2 (100358988); calmodulin-lysine N-methyltransferase: CAMKMT (100355185); [histone H4]-lysine20 N-methyltransferase PRDM6: PRDM6 (100354345); [histone H3]-lysine4 N-trimethyltransferase PRDM7/9: PRDM9 (100358830), 100358832; [histone H3]-lysine9 N-methyltransferase: PRDM16 (108176203).
- Protein N6-methyl-L-lysine <=> Protein N6,N6-dimethyl-L-lysine. S-Adenosyl-L-methionine + Protein N6-methyl-L-lysine <=> S-Adenosyl-L-homocysteine + Protein N6,N6-dimethyl-L-lysine (R04866, EC 2.1.1.354, 2.1.1.355, 2.1.1.356, 2.1.1.357, 2.1.1.359, 2.1.1.362, 2.1.1.370, 2.1.1.371, 2.1.1.60). Catalysed by [histone H3]-lysine4 N-trimethyltransferase ASH1L: ASH1L; [histone H3]-lysine4 N-trimethyltransferase MLL1: KMT2A; [histone H3]-lysine4 N-trimethyltransferase MLL2: KMT2D; [histone H3]-lysine4 N-trimethyltransferase MLL3: KMT2C; [histone H3]-lysine4 N-trimethyltransferase MLL5: KMT2E; [histone H3]-lysine9 N-trimethyltransferase SUV39H: SUV39H1, SUV39H2; [histone H3]-lysine9 N-trimethyltransferase EHMT: EHMT1, EHMT2, 127488907; [histone H3]-lysine4 N-trimethyltransferase SETD1: SETD1B, SETD1A; [histone H3]-lysine36 N-trimethyltransferase: SETD2; [histone H3]-lysine36 N-dimethyltransferase NSD2: NSD2; [histone H3]-lysine4 N-dimethyltransferase / [histone H3]-lysine27 N-dimethyltransferase: NSD3; [histone H3]-lysine4/36 N-trimethyltransferase SMYD: SMYD2, SMYD3, SMYD1; [histone H4]-N-methyl-L-lysine20 N-methyltransferase: KMT5B (100340037); [histone H3]-lysine27 N-trimethyltransferase EZH2: EZH2; [histone H3]-lysine9 N-trimethyltransferase PRDM2: 100350859, PRDM2; [histone H3]-lysine36 N-dimethyltransferase SETMAR: 100346827; [histone H3]-lysine4 N-trimethyltransferase MLL4: KMT2B; [histone H3]-lysine36 N-dimethyltransferase NSD1: NSD1; [histone H3]-lysine27 N-trimethyltransferase EZH1: EZH1; [histone H3]-lysine9 N-trimethyltransferase SETDB2: PHF11, SETDB2; calmodulin-lysine N-methyltransferase: CAMKMT; [histone H3]-lysine4 N-trimethyltransferase PRDM7/9: PRDM9, 100358832.
- Protein N6,N6-dimethyl-L-lysine <=> Protein N6,N6,N6-trimethyl-L-lysine. S-Adenosyl-L-methionine + Protein N6,N6-dimethyl-L-lysine <=> S-Adenosyl-L-homocysteine + Protein N6,N6,N6-trimethyl-L-lysine (R04867, EC 2.1.1.354, 2.1.1.355, 2.1.1.356, 2.1.1.359, 2.1.1.366, 2.1.1.60). Catalysed by [histone H3]-lysine4 N-trimethyltransferase ASH1L: ASH1L; [histone H3]-lysine4 N-trimethyltransferase MLL1: KMT2A; [histone H3]-lysine4 N-trimethyltransferase MLL2: KMT2D; [histone H3]-lysine4 N-trimethyltransferase MLL3: KMT2C; [histone H3]-lysine4 N-trimethyltransferase MLL5: KMT2E; [histone H3]-lysine9 N-trimethyltransferase SUV39H: SUV39H1, SUV39H2; [histone H3]-lysine9 N-trimethyltransferase EHMT: EHMT1, EHMT2, 127488907; [histone H3]-N6,N6-dimethyl-lysine9 N-methyltransferase: SETDB1 (100355877); [histone H3]-lysine4 N-trimethyltransferase SETD1: SETD1B, SETD1A; [histone H3]-lysine36 N-trimethyltransferase: SETD2; [histone H3]-lysine36 N-dimethyltransferase NSD2: NSD2; [histone H3]-lysine4 N-dimethyltransferase / [histone H3]-lysine27 N-dimethyltransferase: NSD3; [histone H3]-lysine4/36 N-trimethyltransferase SMYD: SMYD2, SMYD3, SMYD1; [histone H3]-lysine27 N-trimethyltransferase EZH2: EZH2; [histone H3]-lysine9 N-trimethyltransferase PRDM2: 100350859, PRDM2; [histone H3]-lysine4 N-trimethyltransferase MLL4: KMT2B; [histone H3]-lysine36 N-dimethyltransferase NSD1: NSD1; [histone H3]-lysine27 N-trimethyltransferase EZH1: EZH1; [histone H3]-lysine9 N-trimethyltransferase SETDB2: PHF11, SETDB2; calmodulin-lysine N-methyltransferase: CAMKMT; [histone H3]-lysine4 N-trimethyltransferase PRDM7/9: PRDM9, 100358832.
- Glutaminyl-tRNA <=> L-Glutamyl-tRNA(Gln). Glutaminyl-tRNA + L-Glutamate + Orthophosphate + ADP <=> L-Glutamyl-tRNA(Gln) + L-Glutamine + ATP + H2O (R03905, EC 6.3.5.7). Catalysed by aspartyl-tRNA(Asn)/glutamyl-tRNA(Gln) amidotransferase subunit A: QRSL1 (100339740); aspartyl-tRNA(Asn)/glutamyl-tRNA(Gln) amidotransferase subunit B: GATB (100356898); aspartyl-tRNA(Asn)/glutamyl-tRNA(Gln) amidotransferase subunit C: GATC (100346657).
- Chondroitin <=> Dermatan (R04104, EC 5.1.3.19). Catalysed by chondroitin-glucuronate 5-epimerase: DSEL (100341351), DSE (100357395).
- 3-Hydroxyisovaleryl-CoA <=> 3-Methylcrotonyl-CoA. 3-Hydroxyisovaleryl-CoA <=> 3-Methylcrotonyl-CoA + H2O (R04137, EC 4.2.1.17). Catalysed by enoyl-CoA hydratase: ECHS1; enoyl-CoA hydratase / 3-hydroxyacyl-CoA dehydrogenase / 3,2-trans-enoyl-CoA isomerase: EHHADH; enoyl-CoA hydratase / long-chain 3-hydroxyacyl-CoA dehydrogenase: HADHA.
- 2-Acyl-1-alkyl-sn-glycero-3-phosphate <=> 1-Alkyl-2-acylglycerol. 2-Acyl-1-alkyl-sn-glycero-3-phosphate + H2O <=> 1-Alkyl-2-acylglycerol + Orthophosphate (R04162, EC 3.1.3.4). Catalysed by phospholipid phosphatase: PLPP1, PLPP3, PLPP2.
- Globoside <=> alpha-D-Galactosyl-(1->4)-beta-D-galactosyl-(1->4)-beta-D-glucosyl-(1<->1)-ceramide. alpha-D-Galactosyl-(1->4)-beta-D-galactosyl-(1->4)-beta-D-glucosyl-(1<->1)-ceramide + N-Acetyl-D-galactosamine <=> Globoside + H2O (R04184, EC 3.2.1.52). Catalysed by hexosaminidase: HEXA, HEXB.
- alpha-D-Galactosyl-(1->4)-beta-D-galactosyl-(1->4)-beta-D-glucosyl-(1<->1)-ceramide <=> Lactosylceramide. alpha-D-Galactosyl-(1->4)-beta-D-galactosyl-(1->4)-beta-D-glucosyl-(1<->1)-ceramide + H2O <=> D-Galactose + Lactosylceramide (R03618, EC 3.2.1.22). Catalysed by alpha-galactosidase: GLA, 100354674.
- (2S,3S)-3-Hydroxy-2-methylbutanoyl-CoA <=> 2-Methylacetoacetyl-CoA. (2S,3S)-3-Hydroxy-2-methylbutanoyl-CoA + NAD+ <=> 2-Methylacetoacetyl-CoA + NADH + H+ (R04203, EC 1.1.1.178, 1.1.1.35). Catalysed by 3-hydroxyacyl-CoA dehydrogenase: HADH; enoyl-CoA hydratase / 3-hydroxyacyl-CoA dehydrogenase / 3,2-trans-enoyl-CoA isomerase: EHHADH; 3-hydroxyacyl-CoA dehydrogenase / 3-hydroxy-2-methylbutyryl-CoA dehydrogenase: HSD17B10 (100342235).
- (2S,3S)-3-Hydroxy-2-methylbutanoyl-CoA <=> 2-Methylbut-2-enoyl-CoA. (2S,3S)-3-Hydroxy-2-methylbutanoyl-CoA <=> 2-Methylbut-2-enoyl-CoA + H2O (R04204, EC 4.2.1.17). Catalysed by enoyl-CoA hydratase: ECHS1; enoyl-CoA hydratase / 3-hydroxyacyl-CoA dehydrogenase / 3,2-trans-enoyl-CoA isomerase: EHHADH; enoyl-CoA hydratase / long-chain 3-hydroxyacyl-CoA dehydrogenase: HADHA.
- 2-Methylbut-2-enoyl-CoA <=> (S)-2-Methylbutanoyl-CoA. (S)-2-Methylbutanoyl-CoA + Acceptor <=> 2-Methylbut-2-enoyl-CoA + Reduced acceptor (R03172, EC 1.3.8.1, 1.3.8.5, 1.3.8.7). Catalysed by butyryl-CoA dehydrogenase: ACADS; acyl-CoA dehydrogenase: ACADM; short-chain 2-methylacyl-CoA dehydrogenase: ACADSB.
- CMP-2-aminoethylphosphonate <=> Diacylglyceryl-2-aminoethylphosphonate. CMP-2-aminoethylphosphonate + 1,2-Diacyl-sn-glycerol <=> CMP + Diacylglyceryl-2-aminoethylphosphonate (R04920, EC 2.7.8.1). Catalysed by ethanolaminephosphotransferase: SELENOI; choline/ethanolamine phosphotransferase: CEPT1.
- trans-3-Hydroxy-L-proline <=> 1-Pyrroline-2-carboxylate. trans-3-Hydroxy-L-proline <=> 1-Pyrroline-2-carboxylate + H2O (R04374, EC 4.2.1.77). Catalysed by trans-L-3-hydroxyproline dehydratase: L3HYPDH (100354746), 127489978.
- 1-(1-Alkenyl)-sn-glycero-3-phosphoethanolamine <=> O-1-Alk-1-enyl-2-acyl-sn-glycero-3-phosphoethanolamine. Acyl-CoA + 1-(1-Alkenyl)-sn-glycero-3-phosphoethanolamine <=> CoA + O-1-Alk-1-enyl-2-acyl-sn-glycero-3-phosphoethanolamine (R04413, EC 2.3.1.121). Catalysed by lysophospholipid acyltransferase: LPCAT4.
- O-1-Alk-1-enyl-2-acyl-sn-glycero-3-phosphoethanolamine <=> 1-Alkyl-2-acylglycerophosphoethanolamine. 1-Alkyl-2-acylglycerophosphoethanolamine + 2 Ferrocytochrome b5 + Oxygen + 2 H+ <=> O-1-Alk-1-enyl-2-acyl-sn-glycero-3-phosphoethanolamine + 2 Ferricytochrome b5 + 2 H2O (R04571, EC 1.14.19.77). Catalysed by plasmanylethanolamine desaturase: TMEM189 (103347491).
- O-1-Alk-1-enyl-2-acyl-sn-glycero-3-phosphoethanolamine <=> 1-Alkenyl-2-acylglycerol. O-1-Alk-1-enyl-2-acyl-sn-glycero-3-phosphoethanolamine + CMP <=> 1-Alkenyl-2-acylglycerol + CDP-ethanolamine (R07384, EC 2.7.8.1). Catalysed by ethanolaminephosphotransferase: SELENOI; choline/ethanolamine phosphotransferase: CEPT1.
- O-1-Alk-1-enyl-2-acyl-sn-glycero-3-phosphoethanolamine <=> 2-Acyl-1-(1-alkenyl)-sn-glycero-3-phosphate. O-1-Alk-1-enyl-2-acyl-sn-glycero-3-phosphoethanolamine + H2O <=> 2-Acyl-1-(1-alkenyl)-sn-glycero-3-phosphate + Ethanolamine (R07385, EC 3.1.4.4). Catalysed by phospholipase D1/2: PLD1, PLD2, 103351480; phospholipase D3/4: PLD3.
- Phosphatidylinositol-3,4,5-trisphosphate <=> 1-Phosphatidyl-D-myo-inositol 4,5-bisphosphate. Phosphatidylinositol-3,4,5-trisphosphate + H2O <=> 1-Phosphatidyl-D-myo-inositol 4,5-bisphosphate + Orthophosphate (R04513, EC 3.1.3.67). Catalysed by phosphatidylinositol-3,4,5-trisphosphate 3-phosphatase and dual-specificity protein phosphatase PTEN: PTEN.
- Phosphatidylinositol-3,4,5-trisphosphate <=> 1-Phosphatidyl-D-myo-inositol 4,5-bisphosphate. ATP + 1-Phosphatidyl-D-myo-inositol 4,5-bisphosphate <=> ADP + Phosphatidylinositol-3,4,5-trisphosphate (R04545, EC 2.7.1.153). Catalysed by phosphatidylinositol-4,5-bisphosphate 3-kinase catalytic subunit alpha/beta/delta: PIK3CA (100337822), PIK3CB (100345181), PIK3CD (100348663); phosphatidylinositol-4,5-bisphosphate 3-kinase catalytic subunit gamma: PIK3CG (100344144).
- D-Galactosyl-N-acetyl-D-galactosaminyl-(N-acetylneuraminyl)-D-galactosyl-D-glucosylceramide <=> N-Acetyl-D-galactosaminyl-(N-acetylneuraminyl)-D-galactosyl-D-glucosylceramide. D-Galactosyl-N-acetyl-D-galactosaminyl-(N-acetylneuraminyl)-D-galactosyl-D-glucosylceramide + H2O <=> N-Acetyl-D-galactosaminyl-(N-acetylneuraminyl)-D-galactosyl-D-glucosylceramide + D-Galactose (R04633, EC 3.2.1.23). Catalysed by beta-galactosidase: GLB1.
- N-Acetyl-D-galactosaminyl-(N-acetylneuraminyl)-D-galactosyl-D-glucosylceramide <=> GM3. N-Acetyl-D-galactosaminyl-(N-acetylneuraminyl)-D-galactosyl-D-glucosylceramide + H2O <=> GM3 + N-Acetyl-D-galactosamine (R04586, EC 3.2.1.52). Catalysed by hexosaminidase: HEXA, HEXB.
- GM3 <=> Lactosylceramide. Lactosylceramide + N-Acetylneuraminate <=> GM3 + H2O (R03491, EC 3.2.1.18). Catalysed by sialidase-1: NEU1, 127488908; sialidase-2/3/4: NEU4, NEU2, NEU3.
- 17alpha,21-Dihydroxy-5beta-pregnane-3,11,20-trione <=> Cortisone. 17alpha,21-Dihydroxy-5beta-pregnane-3,11,20-trione + NADP+ <=> Cortisone + NADPH + H+ (R02893, EC 1.3.1.3). Catalysed by 3-oxo-5-beta-steroid 4-dehydrogenase: AKR1D1, 100343388.
- Dihydrocortisol <=> Cortisol. Dihydrocortisol + NADP+ <=> Cortisol + NADPH + H+ (R02841, EC 1.3.1.3). Catalysed by 3-oxo-5-beta-steroid 4-dehydrogenase: AKR1D1, 100343388.
- 21-Deoxycortisol <=> 11beta-Hydroxyprogesterone. 21-Deoxycortisol + [Oxidized NADPH---hemoprotein reductase] + H2O <=> 11beta-Hydroxyprogesterone + [Reduced NADPH---hemoprotein reductase] + Oxygen (R04852, EC 1.14.14.19). Catalysed by steroid 17alpha-monooxygenase / 17alpha-hydroxyprogesterone deacetylase: CYP17A1.
- 5-Hydroxyindoleacetaldehyde <=> 5-Hydroxyindoleacetate. 5-Hydroxyindoleacetaldehyde + NAD+ + H2O <=> 5-Hydroxyindoleacetate + H+ + NADH (R04903, EC 1.2.1.3). Catalysed by aldehyde dehydrogenase (NAD+): ALDH2, ALDH3A2, ALDH16A1, ALDH1B1, 127486773; aldehyde dehydrogenase family 9 member A1: ALDH9A1; aldehyde dehydrogenase family 7 member A1: ALDH7A1.
- 5-Hydroxyindoleacetaldehyde <=> 5-Hydroxyindoleacetate. 5-Hydroxyindoleacetaldehyde + Oxygen + H2O <=> 5-Hydroxyindoleacetate + Hydrogen peroxide (R04904, EC 1.2.3.1). Catalysed by aldehyde oxidase: AOX1, AOX2, AOX3, AOX4, 127485684, 127491577.
- 5-Hydroxykynurenamine <=> 4,6-Dihydroxyquinoline. 5-Hydroxykynurenamine + H2O + Oxygen <=> 4,6-Dihydroxyquinoline + Ammonia + Hydrogen peroxide + H2O (R04908, EC 1.4.3.4). Catalysed by monoamine oxidase: MAOA, MAOB.
- 5-Hydroxykynurenamine <=> 5-Hydroxykynurenine. 5-Hydroxykynurenamine + CO2 <=> 5-Hydroxykynurenine (R04909, EC 4.1.1.28). Catalysed by aromatic-L-amino-acid/L-tryptophan decarboxylase: DDC.
- Se-Methyl-L-selenocysteine <=> Methaneselenol. Se-Methyl-L-selenocysteine + H2O <=> Pyruvate + Ammonia + Methaneselenol (R09366, EC 4.4.1.1, 4.4.1.13). Catalysed by kynurenine---oxoglutarate transaminase / cysteine-S-conjugate beta-lyase / glutamine---phenylpyruvate transaminase: KYAT1, KYAT3; cystathionine gamma-lyase: CTH.
- L-Selenocystathionine <=> Selenohomocysteine. L-Selenocystathionine + H2O <=> Selenohomocysteine + Ammonia + Pyruvate (R04941, EC 4.4.1.13). Catalysed by kynurenine---oxoglutarate transaminase / cysteine-S-conjugate beta-lyase / glutamine---phenylpyruvate transaminase: KYAT1, KYAT3.
- Selenohomocysteine <=> L-Selenomethionine. Selenohomocysteine + 5-Methyltetrahydropteroyltri-L-glutamate <=> L-Selenomethionine + Tetrahydropteroyltri-L-glutamate (R09365, EC 2.1.1.13). Catalysed by 5-methyltetrahydrofolate--homocysteine methyltransferase: MTR.
- L-Selenomethionine <=> Methaneselenol. L-Selenomethionine + H2O <=> Methaneselenol + Ammonia + 2-Oxobutanoate (R04770, EC 4.4.1.1). Catalysed by cystathionine gamma-lyase: CTH.
- L-Selenomethionine <=> Selenomethionyl-tRNA(Met). ATP + L-Selenomethionine + tRNA(Met) <=> AMP + Diphosphate + Selenomethionyl-tRNA(Met) (R04773, EC 6.1.1.10). Catalysed by methionyl-tRNA synthetase: MARS1 (100338022), MARS2 (100341425).
- D-Urobilinogen <=> Bilirubin beta-diglucuronide. Bilirubin beta-diglucuronide + 2 H2O + 3 Reduced acceptor <=> D-Urobilinogen + 2 D-Glucuronate + 3 Acceptor (R04979, EC 3.2.1.31). Catalysed by beta-glucuronidase: GUSB.
- GA1 <=> GA2. GA1 + H2O <=> GA2 + D-Galactose (R05112, EC 3.2.1.23). Catalysed by beta-galactosidase: GLB1.
- GA2 <=> Lactosylceramide. GA2 + H2O <=> Lactosylceramide + N-Acetyl-D-galactosamine (R03492, EC 3.2.1.52). Catalysed by hexosaminidase: HEXA, HEXB.
- trans-3-Chloroacrylic acid <=> trans-3-Chloroallyl aldehyde. trans-3-Chloroallyl aldehyde + H2O <=> trans-3-Chloroacrylic acid + 2 H+ (R05237, EC 1.2.1.3). Catalysed by aldehyde dehydrogenase (NAD+): ALDH2, ALDH3A2, ALDH16A1, ALDH1B1, 127486773.
- trans-3-Chloroallyl aldehyde <=> trans-3-Chloro-2-propene-1-ol. trans-3-Chloro-2-propene-1-ol + NAD+ <=> trans-3-Chloroallyl aldehyde + NADH + H+ (R05233, EC 1.1.1.1). Catalysed by S-(hydroxymethyl)glutathione dehydrogenase / alcohol dehydrogenase: ADH5.
- cis-3-Chloroacrylic acid <=> cis-3-Chloroallyl aldehyde. cis-3-Chloroallyl aldehyde + H2O <=> cis-3-Chloroacrylic acid + 2 H+ (R05238, EC 1.2.1.3). Catalysed by aldehyde dehydrogenase (NAD+): ALDH2, ALDH3A2, ALDH16A1, ALDH1B1, 127486773.
- cis-3-Chloroallyl aldehyde <=> cis-3-Chloro-2-propene-1-ol. cis-3-Chloro-2-propene-1-ol + NAD+ <=> cis-3-Chloroallyl aldehyde + NADH + H+ (R05234, EC 1.1.1.1). Catalysed by S-(hydroxymethyl)glutathione dehydrogenase / alcohol dehydrogenase: ADH5.
- Chloroacetic acid <=> Chloroacetaldehyde. Chloroacetaldehyde + NAD+ + H2O <=> Chloroacetic acid + NADH + H+ (R05286, EC 1.2.1.3). Catalysed by aldehyde dehydrogenase (NAD+): ALDH2, ALDH3A2, ALDH16A1, ALDH1B1, 127486773.
- cis-2-Chloro-4-carboxymethylenebut-2-en-1,4-olide <=> 2-Chloromaleylacetate. cis-2-Chloro-4-carboxymethylenebut-2-en-1,4-olide + H2O <=> 2-Chloromaleylacetate (R05511, EC 3.1.1.45). Catalysed by carboxymethylenebutenolidase: CMBL.
- Reduced riboflavin <=> Riboflavin. Reduced riboflavin + NADP+ <=> Riboflavin + NADPH + H+ (R05707, EC 1.5.1.30). Catalysed by biliverdin reductase / flavin reductase: BLVRB.
- 1-Phosphatidyl-1D-myo-inositol 3,5-bisphosphate <=> 1-Phosphatidyl-1D-myo-inositol 3-phosphate. ATP + 1-Phosphatidyl-1D-myo-inositol 3-phosphate <=> ADP + 1-Phosphatidyl-1D-myo-inositol 3,5-bisphosphate (R05802, EC 2.7.1.150). Catalysed by 1-phosphatidylinositol-3-phosphate 5-kinase: PIKFYVE (100357384).
- Sialyl-Tn antigen <=> Tn antigen. CMP-N-acetylneuraminate + Tn antigen <=> CMP + Sialyl-Tn antigen (R05911, EC 2.4.3.3). Catalysed by alpha-N-acetylgalactosaminide alpha-2,6-sialyltransferase (sialyltransferase 7A): ST6GALNAC1.
- GT1aalpha <=> GD1a. CMP-N-acetylneuraminate + GD1a <=> CMP + GT1aalpha (R05945). Catalysed by N-acetylgalactosaminide alpha-2,6-sialyltransferase (sialyltransferase 7F): ST6GALNAC6 (100357190).
- GQ1balpha <=> GT1b. CMP-N-acetylneuraminate + GT1b <=> CMP + GQ1balpha (R05951). Catalysed by N-acetylgalactosaminide alpha-2,6-sialyltransferase (sialyltransferase 7F): ST6GALNAC6.
- GD1a <=> GM1b. CMP-N-acetylneuraminate + GM1b <=> CMP + GD1a (R05959, EC 2.4.3.7). Catalysed by N-acetylgalactosaminide alpha-2,6-sialyltransferase (sialyltransferase 7C): ST6GALNAC3; N-acetylgalactosaminide alpha-2,6-sialyltransferase (sialyltransferase 7D): ST6GALNAC4; N-acetylgalactosaminide alpha-2,6-sialyltransferase (sialyltransferase 7E): ST6GALNAC5 (100344332), 127489381; N-acetylgalactosaminide alpha-2,6-sialyltransferase (sialyltransferase 7F): ST6GALNAC6.
- Forssman antigen <=> Globoside. H2O + Forssman antigen <=> N-Acetyl-D-galactosamine + Globoside (R05966, EC 3.2.1.49). Catalysed by alpha-N-acetylgalactosaminidase: NAGA (100350048).
- Globo-H <=> Galactosylgloboside. GDP-L-fucose + Galactosylgloboside <=> GDP + Globo-H (R05968, EC 2.4.1.69). Catalysed by galactoside 2-L-fucosyltransferase 1/2: RFT-II, FUT1, FUT2.
- Sialyl-3-paragloboside <=> IV3NeuAc,III3Fuc-nLc4Cer. GDP-L-fucose + Sialyl-3-paragloboside <=> GDP + IV3NeuAc,III3Fuc-nLc4Cer (R06075, EC 2.4.1.-). Catalysed by galactoside alpha-1,3-fucosyltransferase 4: FUT4; galactoside alpha-1,3-fucosyltransferase 7: FUT7 (127487025).
- Type IA glycolipid <=> IV2Fuc-Lc4Cer. UDP-N-acetyl-D-galactosamine + IV2Fuc-Lc4Cer <=> UDP + Type IA glycolipid (R06167, EC 2.4.1.40). Catalysed by histo-blood group ABO system transferase: 100337847, 100338543, 100345312, 100352380, 103347352, 108175433.
- L-Allothreonine <=> Glycine. L-Allothreonine <=> Glycine + Acetaldehyde (R06171, EC 4.1.2.48). Catalysed by threonine aldolase: 100337875.
- Type II A antigen <=> IV2Fuc-nLc4Cer. UDP-N-acetyl-D-galactosamine + IV2Fuc-nLc4Cer <=> UDP + Type II A antigen (R06187, EC 2.4.1.40). Catalysed by histo-blood group ABO system transferase: 100337847, 100338543, 100345312, 100352380, 103347352, 108175433.
- Gal-TypeIIA glycolipid <=> Type IIIH glycolipid. GDP-L-fucose + Gal-TypeIIA glycolipid <=> GDP + Type IIIH glycolipid (R06031, EC 2.4.1.69). Catalysed by galactoside 2-L-fucosyltransferase 1/2: RFT-II, FUT1, FUT2.
- Type IIIH glycolipid <=> Type IIIA glycolipid. UDP-N-acetyl-D-galactosamine + Type IIIH glycolipid <=> UDP + Type IIIA glycolipid (R06197, EC 2.4.1.40). Catalysed by histo-blood group ABO system transferase: 100337847, 100338543, 100345312, 100352380, 103347352, 108175433.
- 20-HETE <=> Arachidonate. Arachidonate + [Reduced NADPH---hemoprotein reductase] + Oxygen <=> 20-HETE + [Oxidized NADPH---hemoprotein reductase] + H2O (R07041, EC 1.14.14.80). Catalysed by long-chain fatty acid omega-monooxygenase: CYP2U1 (100353947); long-chain fatty acid omega-monooxygenase: CYP4A5, 100328612, CYP4A7, CYP4A6, 100341018, 103350283; phylloquinone omega-hydroxylase / docosahexaenoic acid omega-hydroxylase / leukotriene-B4 20-monooxygenase: 100348038, 100350957.
- 11H-14,15-EETA <=> 15(S)-HPETE. 15(S)-HPETE <=> 11H-14,15-EETA (R07043, EC 1.14.14.1). Catalysed by cytochrome P450 family 2 subfamily C: CYP2C5, CYP2C2, CYP2C, CYP2C30, CYP2C14, CYP2C16, 100345193, 100346305, CYP2C1, CYP2C4, 100352031, 100353203, 100353460, 103351405; cytochrome P450 family 2 subfamily J: CYP2J2.
- 15(S)-HPETE <=> Arachidonate. Arachidonate + Oxygen <=> 15(S)-HPETE (R01593, EC 1.13.11.33). Catalysed by arachidonate 15-lipoxygenase: ALOX15, ALOX12; arachidonate 15-lipoxygenase (second type) / 8-lipoxygenase (S-type): ALOX15B.
- 15(S)-HPETE <=> 15H-11,12-EETA (R07042, EC 1.14.14.1). Catalysed by cytochrome P450 family 2 subfamily C: CYP2C5, CYP2C2, CYP2C, CYP2C30, CYP2C14, CYP2C16, 100345193, 100346305, CYP2C1, CYP2C4, 100352031, 100353203, 100353460, 103351405; cytochrome P450 family 2 subfamily J: CYP2J2.
- 15H-11,12-EETA <=> 11,12,15-THETA. 15H-11,12-EETA + H2O <=> 11,12,15-THETA (R07044, EC 1.14.14.1). Catalysed by cytochrome P450 family 2 subfamily J: CYP2J2.
- 11H-14,15-EETA <=> 11,14,15-THETA. 11H-14,15-EETA + H2O <=> 11,14,15-THETA (R07045, EC 1.14.14.1). Catalysed by cytochrome P450 family 2 subfamily J: CYP2J2.
- 19(S)-HETE <=> Arachidonate. Arachidonate + [Reduced NADPH---hemoprotein reductase] + Oxygen <=> 19(S)-HETE + [Oxidized NADPH---hemoprotein reductase] + H2O (R07046, EC 1.14.14.1, 1.14.14.80, 1.14.14.-). Catalysed by cytochrome P450 family 2 subfamily E1: 100342322, CYP2E (100342572); cytochrome P450 family 2 subfamily J: CYP2J2; long-chain fatty acid omega-monooxygenase: CYP2U1; long-chain fatty acid omega-monooxygenase: CYP4A5, 100328612, CYP4A7, CYP4A6, 100341018, 103350283.
- 9(10)-EpOME <=> Linoleate. Linoleate + Oxygen + NADPH + H+ <=> 9(10)-EpOME + NADP+ + H2O (R07055, EC 1.14.14.1, 1.14.14.-). Catalysed by cytochrome P450 family 1 subfamily A2: CYP1A2; cytochrome P450 family 2 subfamily C: CYP2C5, CYP2C2, CYP2C, CYP2C30, CYP2C14, CYP2C16, 100345193, 100346305, CYP2C1, CYP2C4, 100352031, 100353203, 100353460, 103351405; cytochrome P450 family 2 subfamily E1: 100342322, CYP2E; cytochrome P450 family 2 subfamily J: CYP2J2; cytochrome P450 family 3 subfamily A: CYP3A6.
- 12(13)-EpOME <=> Linoleate. Linoleate + Oxygen + NADPH + H+ <=> 12(13)-EpOME + NADP+ + H2O (R07056, EC 1.14.14.1, 1.14.14.-). Catalysed by cytochrome P450 family 1 subfamily A2: CYP1A2; cytochrome P450 family 2 subfamily C: CYP2C5, CYP2C2, CYP2C, CYP2C30, CYP2C14, CYP2C16, 100345193, 100346305, CYP2C1, CYP2C4, 100352031, 100353203, 100353460, 103351405; cytochrome P450 family 2 subfamily E1: 100342322, CYP2E; cytochrome P450 family 2 subfamily J: CYP2J2; cytochrome P450 family 3 subfamily A: CYP3A6.
- 1-(1-Alkenyl)-sn-glycero-3-phosphoethanolamine <=> O-1-Alk-1-enyl-2-acyl-sn-glycero-3-phosphoethanolamine. O-1-Alk-1-enyl-2-acyl-sn-glycero-3-phosphoethanolamine + H2O <=> 1-(1-Alkenyl)-sn-glycero-3-phosphoethanolamine + Carboxylate (R07379, EC 3.1.1.4). Catalysed by secretory phospholipase A2: PLA2G3, PLA2G12B, PLA2G10, 100341937, PLA2G2C, PLA2G2F, PLA2G2D, PLA2G5, 100343913, 100344166, 100344421, PLA2G1B, 100351425, PLA2G2E, PLA2G12A; phospholipase B1, membrane-associated: PLB1; cytosolic phospholipase A2: PLA2G4A, PLA2G4F, PLA2G4D, PLA2G4E, PLA2G4C, PLA2G4B; calcium-independent phospholipase A2: PLA2G6, 127490931; HRAS-like suppressor 3: PLAAT3, HRASLS2.
- 1-(1-Alkenyl)-sn-glycero-3-phosphoethanolamine <=> 1-(1-Alkenyl)-sn-glycerol. 1-(1-Alkenyl)-sn-glycero-3-phosphoethanolamine + H2O <=> 1-(1-Alkenyl)-sn-glycerol + Ethanolamine phosphate (R07380, EC 3.1.4.-). Catalysed by ectonucleotide pyrophosphatase/phosphodiesterase family member 6: ENPP6 (100354004).
- 1-(1-Alkenyl)-sn-glycero-3-phosphoethanolamine <=> 1-(1-Alkenyl)-sn-glycero-3-phosphate. 1-(1-Alkenyl)-sn-glycero-3-phosphoethanolamine + H2O <=> 1-(1-Alkenyl)-sn-glycero-3-phosphate + Ethanolamine (R07388, EC 3.1.4.39). Catalysed by ectonucleotide pyrophosphatase/phosphodiesterase family member 2: ENPP2 (100348637); lysophospholipase D: GDPD3 (100348311), GDPD1 (100352793).
- (R)-Lipoate <=> Lipoyl-AMP. ATP + (R)-Lipoate <=> Diphosphate + Lipoyl-AMP (R07770, EC 6.3.1.20). Catalysed by medium-chain acyl-CoA ligase / lipoate-activating enzyme: ACSM1.
- 4-Fluoromuconolactone <=> 2-Maleylacetate. 4-Fluoromuconolactone + H2O <=> 2-Maleylacetate + Hydrofluoric acid (R08121, EC 3.1.1.45). Catalysed by carboxymethylenebutenolidase: CMBL.
- 9-cis-Retinol <=> 9-cis-Retinal. 9-cis-Retinol + NAD+ <=> 9-cis-Retinal + NADH + H+ (R08382, EC 1.1.1.315). Catalysed by 11-cis-retinol dehydrogenase / 3alpha-hydroxysteroid dehydrogenase: RDH5.
- 9-cis-Retinal <=> 9-cis-Retinoic acid. 9-cis-Retinal + Oxygen + H2O <=> 9-cis-Retinoic acid + Hydrogen peroxide (R08384, EC 1.2.3.1). Catalysed by aldehyde oxidase: AOX1, AOX2, AOX3, AOX4, 127485684, 127491577.
- 9-cis-Retinal <=> 9-cis-Retinoic acid. 9-cis-Retinal + NAD+ + H2O <=> 9-cis-Retinoic acid + NADH + H+ (R08385, EC 1.2.1.36). Catalysed by retinal dehydrogenase: ALDH1A1, ALDH1A2, ALDH1A3.
- 9-cis-Retinol <=> 9-cis-Retinal. 9-cis-Retinol + NADP+ <=> 9-cis-Retinal + NADPH + H+ (R08383, EC 1.1.1.-). Catalysed by dehydrogenase/reductase SDR family member 4: DHRS4; retinol dehydrogenase 11: RDH11; retinol dehydrogenase 12: RDH12.
- 5alpha-Pregnane-3,20-dione <=> Allopregnanolone. 5alpha-Pregnane-3,20-dione + NADPH + H+ <=> Allopregnanolone + NADP+ (R08957, EC 1.1.1.213). Catalysed by aldo-keto reductase family 1 member C3: 108176284.
- Allopregnanolone <=> 5alpha-Pregnane-3alpha,17alpha-diol-20-one. Allopregnanolone + [Reduced NADPH---hemoprotein reductase] + Oxygen <=> 5alpha-Pregnane-3alpha,17alpha-diol-20-one + [Oxidized NADPH---hemoprotein reductase] + H2O (R13213, EC 1.14.14.19). Catalysed by steroid 17alpha-monooxygenase / 17alpha-hydroxyprogesterone deacetylase: CYP17A1.
- 5alpha-Pregnan-20alpha-ol-3-one <=> 5alpha-Pregnane-3alpha,20alpha-diol. 5alpha-Pregnan-20alpha-ol-3-one + NADPH + H+ <=> 5alpha-Pregnane-3alpha,20alpha-diol + NADP+ (R08960, EC 1.1.1.213). Catalysed by aldo-keto reductase family 1 member C3: 108176284.
- 5alpha-Pregnane-3alpha,20alpha-diol <=> Allopregnanolone. 5alpha-Pregnane-3alpha,20alpha-diol + NADP+ <=> Allopregnanolone + NADPH + H+ (R08959, EC 1.1.1.149). Catalysed by 20alpha/3alpha-hydroxysteroid dehydrogenase / dihydrodiol dehydrogenase: PGER1, 100352716.
- N-Acetyl-D-galactosamine <=> N-Acetyl-alpha-D-galactosamine 1-phosphate. N-Acetyl-D-galactosamine + ATP <=> N-Acetyl-alpha-D-galactosamine 1-phosphate + ADP (R08967, EC 2.7.1.157). Catalysed by N-acetylgalactosamine kinase: GALK2 (100349778).
